Porphyrin metabolism in an organism or community that the file does not name
Subsystem of Model Exported from COBRA Toolbox (emilpaulitz/PCM), a genome-scale metabolic model of an organism or community that the file does not name. It holds 7 reactions and 5 genes.

1. protoheme,NADPH---hemoprotein reductase:oxygen oxidoreductase (alpha-methene-oxidizing, hydroxylating), EC 1.14.14.18
   3 O2, oxygen + Heme + 5 H+, proton + 3 [Reduced NADPH---hemoprotein reductase] + 28.605 prot_Q9LQC0 → 3 H2O, water + CO + Biliverdin + 3 [Oxidized NADPH---hemoprotein reductase] + Fe2+  (chloroplast)
   Genes: At1g58300
   Note: Imported from aragem model, gpr from Uniprot

2. (3Z)-phytochromobilin:ferredoxin oxidoreductase, EC 1.3.7.4
   4 H+, proton + 2 Reduced ferredoxin + Biliverdin + 0.639659 prot_Q9SR43 → 2 Oxidized ferredoxin + (3Z)-Phytochromobilin  (chloroplast)
   Genes: At3g09150
   Note: Evidence and GPR from Uniprot or BRENDA

3. protoheme,NADPH---hemoprotein reductase:oxygen oxidoreductase (alpha-methene-oxidizing, hydroxylating), EC 1.14.14.18
   3 O2, oxygen + Heme + 5 H+, proton + 3 [Reduced NADPH---hemoprotein reductase] + 28.1545 prot_Q9C9L4 → 3 H2O, water + CO + Biliverdin + 3 [Oxidized NADPH---hemoprotein reductase] + Fe2+  (chloroplast)
   Genes: At1g69720
   Note: Imported from aragem model, gpr from Uniprot

4. protoheme,NADPH---hemoprotein reductase:oxygen oxidoreductase (alpha-methene-oxidizing, hydroxylating), EC 1.14.14.18
   3 O2, oxygen + Heme + 5 H+, proton + 3 [Reduced NADPH---hemoprotein reductase] + 28.3776 prot_O48782 → 3 H2O, water + CO + Biliverdin + 3 [Oxidized NADPH---hemoprotein reductase] + Fe2+  (chloroplast)
   Genes: At2g26670
   Note: Imported from aragem model, gpr from Uniprot

5. coproporphyrinogen-III:S-adenosyl-L-methionine oxidoreductase(decarboxylating), EC 1.3.98.3
   Coproporphyrinogen_III + 2 S-Adenosylmethionine + 0.447474 prot_standard → 2 L-Methionine + Protoporphyrinogen_IX + 2 5'-Deoxyadenosine + 2 CO2, carbon dioxide  (chloroplast)
   Note: Evidence and GPR from Uniprot or BRENDA

6. pheophorbide-a,ferredoxin:oxygen oxidoreductase (biladiene-forming), EC 1.14.15.17
   O2, oxygen + 2 H+, proton + 2 Reduced ferredoxin + Pheophorbide a + 1.58349 prot_Q9FYC2 → 2 Oxidized ferredoxin + Red chlorophyll catabolite  (chloroplast)
   Genes: At3g44880
   Note: Imported from aragem model, gpr from Uniprot

7. protoheme,reduced ferredoxin:oxygen oxidoreductase (alpha-methene-oxidizing, hydroxylating), EC 1.14.15.20
   3 O2, oxygen + Heme + 8 H+, proton + 6 Reduced ferredoxin + 0.447474 prot_standard → 3 H2O, water + 6 Oxidized ferredoxin + CO + Biliverdin + Fe2+  (chloroplast)
   Note: Imported from aragem model, gpr from Uniprot